# Glyoxylate and dicarboxylate metabolism - Chlamydia trachomatis RC-F(s)/852
KEGG pathway cthf00630
Organism: Chlamydia trachomatis RC-F(s)/852 (Prokaryotes > Bacteria > Chlamydiota > Chlamydia)
Genes are placed on KEGG's reference pathway by orthology. The organism may not use every step.
Class: Metabolism > Carbohydrate metabolism

## Reactions
* Glycine => L-Serine. 5,10-Methylenetetrahydrofolate + Glycine + H2O <=> Tetrahydrofolate + L-Serine (R00945, EC 2.1.2.1). Catalysed by glycine hydroxymethyltransferase: CTRC852_02300.
* Glycine => Ammonia. Glycine + Tetrahydrofolate + NAD+ <=> 5,10-Methylenetetrahydrofolate + Ammonia + CO2 + NADH + H+ (R01221, EC 1.4.1.27). Catalysed by dihydrolipoyl dehydrogenase: CTRC852_02990; glycine cleavage system H protein: CTRC852_01490.
* (S)-Malate <=> Oxaloacetate. (S)-Malate + NAD+ <=> Oxaloacetate + NADH + H+ (R00342, EC 1.1.1.37). Catalysed by malate dehydrogenase: CTRC852_02005.
